One subsystem of Lactobacillus plantarum strain CNW10 (Tjmoutinho/Lactobacillus), a genome-scale metabolic model of Lactiplantibacillus plantarum: 21 reactions and 41 genes.
The model file names no subsystems; reactions are grouped by the subsystem or pathway that their identifiers have in BiGG, VMH, KEGG or MetaCyc, so a group may be only a fragment of its pathway.

- ATP + Oxaloacetate -> ADP + CO2 + Phosphoenolpyruvate in the cytosol. ATP:oxaloacetate carboxy-lyase (transphosphorylating;phosphoenolpyruvate-forming) (EC 4.1.1.49), encoded by 1590_._202_._peg_._2033.
- Oxaloacetate + ITP <-> CO2 + Phosphoenolpyruvate + IDP in the cytosol. ITP:oxaloacetate carboxy-lyase (adding ITP; phosphoenolpyruvate-forming) (EC 4.1.1.32), encoded by 1590_._202_._peg_._2906.
- ATP + Pyruvate <-> ADP + Phosphoenolpyruvate + H+ in the cytosol. ATP:pyruvate 2-O-phosphotransferase (EC 2.7.1.40), encoded by 1590_._202_._peg_._1357.
- 2-Phospho-D-glycerate <-> H2O + Phosphoenolpyruvate in the cytosol. 2-phospho-D-glycerate hydro-lyase (phosphoenolpyruvate-forming) (EC 4.2.1.11), encoded by 1590_._202_._peg_._1379 or 1590_._202_._peg_._1948 or 1590_._202_._peg_._962.
- H2O + Salicin-6P -> beta-D-Glucose 6-phosphate + Saligenin in the cytosol. Salicin 6-phosphate glucohydrolase (EC 3.2.1.86), encoded by (1590_._202_._peg_._140 or 1590_._202_._peg_._141 or 1590_._202_._peg_._2547 or 1590_._202_._peg_._2649 or 1590_._202_._peg_._294 or 1590_._202_._peg_._376 or 1590_._202_._peg_._693 or 1590_._202_._peg_._694 or 1590_._202_._peg_._707) or (1590_._202_._peg_._140 or 1590_._202_._peg_._141 or 1590_._202_._peg_._2547 or 1590_._202_._peg_._2649 or 1590_._202_._peg_._294 or 1590_._202_._peg_._376 or 1590_._202_._peg_._693 or 1590_._202_._peg_._694 or 1590_._202_._peg_._707).
- beta-D-Glucose 6-phosphate <-> D-fructose-6-phosphate in the cytosol. beta-D-Glucose 6-phosphate ketol-isomerase (EC 5.3.1.9), encoded by 1590_._202_._peg_._2383.
- ATP + beta-D-Glucose <-> ADP + H+ + beta-D-Glucose 6-phosphate in the cytosol. ATP:beta-D-glucose 6-phosphotransferase (EC 2.7.1.1, 2.7.1.2), encoded by 1590_._202_._peg_._2943.
- D-glucose-6-phosphate <-> beta-D-Glucose 6-phosphate in the cytosol. alpha-D-Glucose 6-phosphate ketol-isomerase (EC 5.1.3.15, 5.3.1.9), encoded by 1590_._202_._peg_._2383.
- NAD + Phosphate + Glyceraldehyde3-phosphate <-> NADH + H+ + 1,3-Bisphospho-D-glycerate in the cytosol. D-Glyceraldehyde-3-phosphate:NAD+ oxidoreductase(phosphorylating) (EC 1.2.1.12, 1.2.1.59), encoded by 1590_._202_._peg_._959.
- ATP + 3-Phosphoglycerate <-> ADP + 1,3-Bisphospho-D-glycerate in the cytosol. ATP:3-phospho-D-glycerate 1-phosphotransferase (EC 2.7.2.3), encoded by 1590_._202_._peg_._960.
- Oxaloacetate + GTP -> CO2 + GDP + Phosphoenolpyruvate in the cytosol. GTP:oxaloacetate carboxy-lyase (adding GTP;phosphoenolpyruvate-forming) (EC 4.1.1.32), encoded by 1590_._202_._peg_._2906.
- NAD + L-Lactate <-> NADH + Pyruvate + H+ in the cytosol. (S)-Lactate:NAD+ oxidoreductase (EC 1.1.1.27), encoded by (1590_._202_._peg_._1654 or 1590_._202_._peg_._2096 or 1590_._202_._peg_._3130 or 1590_._202_._peg_._74 or 1590_._202_._peg_._818) or (1590_._202_._peg_._1654 or 1590_._202_._peg_._2096 or 1590_._202_._peg_._3130 or 1590_._202_._peg_._74 or 1590_._202_._peg_._818).
- Pyruvate + TPP + H+ -> CO2 + 2-Hydroxyethyl-ThPP in the cytosol. pyruvate:thiamin diphosphate acetaldehydetransferase (decarboxylating) (EC 1.2.4.1, 2.2.1.6, 4.1.1.1), encoded by 1590_._202_._peg_._3169 or (1590_._202_._peg_._788 and 1590_._202_._peg_._789).
- Lipoamide + 2-Hydroxyethyl-ThPP <-> TPP + S-Acetyldihydrolipoamide in the cytosol. 2-(alpha-Hydroxyethyl)thiamine diphosphate:lipoamide (EC 1.2.4.1), encoded by 1590_._202_._peg_._788 and 1590_._202_._peg_._789.
- Acetyl-CoA + Dihydrolipoamide <-> CoA + S-Acetyldihydrolipoamide in the cytosol. acetyl-CoA:enzyme N6-(dihydrolipoyl)lysine S-acetyltransferase (EC 2.3.1.12), encoded by 1590_._202_._peg_._790.
- Glyceraldehyde3-phosphate <-> Glycerone-phosphate in the cytosol. D-glyceraldehyde-3-phosphate aldose-ketose-isomerase (EC 5.3.1.1), encoded by 1590_._202_._peg_._961.
- H2O + Arbutin-6P -> Quinol + beta-D-Glucose 6-phosphate in the cytosol. Arbutin 6-phosphate glucohydrolase (EC 3.2.1.86), encoded by (1590_._202_._peg_._140 or 1590_._202_._peg_._141 or 1590_._202_._peg_._2547 or 1590_._202_._peg_._2649 or 1590_._202_._peg_._294 or 1590_._202_._peg_._376 or 1590_._202_._peg_._693 or 1590_._202_._peg_._694 or 1590_._202_._peg_._707) or (1590_._202_._peg_._140 or 1590_._202_._peg_._141 or 1590_._202_._peg_._2547 or 1590_._202_._peg_._2649 or 1590_._202_._peg_._294 or 1590_._202_._peg_._376 or 1590_._202_._peg_._693 or 1590_._202_._peg_._694 or 1590_._202_._peg_._707).
- 2-Phospho-D-glycerate <-> 3-Phosphoglycerate in the cytosol. 2-Phospho-D-glycerate 2,3-phosphomutase (EC 5.4.2.1, 5.4.2.11, 5.4.2.12), encoded by 1590_._202_._peg_._2514 or 1590_._202_._peg_._533.
- NAD + Ethanol <-> NADH + H+ + Acetaldehyde in the cytosol. Ethanol:NAD+ oxidoreductase (EC 1.1.1.1, 1.1.1.71), encoded by (1590_._202_._peg_._1796 or 1590_._202_._peg_._2120 or 1590_._202_._peg_._2615 or 1590_._202_._peg_._2862 or 1590_._202_._peg_._2993) or (1590_._202_._peg_._1796 or 1590_._202_._peg_._2120 or 1590_._202_._peg_._2615 or 1590_._202_._peg_._2862 or 1590_._202_._peg_._2993).
- Glucose-1-phosphate <-> D-glucose-6-phosphate in the cytosol. alpha-D-Glucose 1-phosphate 1,6-phosphomutase (EC 5.4.2.2, 5.4.2.5), encoded by 1590_._202_._peg_._937 or (1590_._202_._peg_._3043 or 1590_._202_._peg_._3091).
- D-Glucose <-> beta-D-Glucose in the cytosol. D-glucose 1-epimerase (EC 5.1.3.3), encoded by 1590_._202_._peg_._453 or 1590_._202_._peg_._730.

Genes: 1590_._202_._peg_._2033, 1590_._202_._peg_._788, 1590_._202_._peg_._789, 1590_._202_._peg_._2906, 1590_._202_._peg_._1357, 1590_._202_._peg_._140, 1590_._202_._peg_._141, 1590_._202_._peg_._2547, 1590_._202_._peg_._2649, 1590_._202_._peg_._294, 1590_._202_._peg_._376, 1590_._202_._peg_._693, 1590_._202_._peg_._694, 1590_._202_._peg_._707, 1590_._202_._peg_._959, 1590_._202_._peg_._2383, 1590_._202_._peg_._1654, 1590_._202_._peg_._2096, 1590_._202_._peg_._3130, 1590_._202_._peg_._74, 1590_._202_._peg_._818, 1590_._202_._peg_._961, 1590_._202_._peg_._790, 1590_._202_._peg_._2943, 1590_._202_._peg_._960, 1590_._202_._peg_._2514, 1590_._202_._peg_._533, 1590_._202_._peg_._1796, 1590_._202_._peg_._2120, 1590_._202_._peg_._2615, 1590_._202_._peg_._2862, 1590_._202_._peg_._2993, 1590_._202_._peg_._3169, 1590_._202_._peg_._1379, 1590_._202_._peg_._1948, 1590_._202_._peg_._962, 1590_._202_._peg_._937, 1590_._202_._peg_._3043, 1590_._202_._peg_._3091, 1590_._202_._peg_._453, 1590_._202_._peg_._730

Subsystem: Glycolysis / Gluconeogenesis